One subsystem of SRR9220419.asm1 (Gibbons-Lab/2021_microbiome_course_data), a genome-scale metabolic model of an organism or community that the file does not name: 6 reactions and 4 genes.
The model file names no subsystems; reactions are grouped by the subsystem or pathway that their identifiers have in BiGG, VMH, KEGG or MetaCyc, so a group may be only a fragment of its pathway.

- 5,6-dihydrouracil + H2O → N-Carbamoyl-beta-alanine + H+ in the cytosol. Dihydropyrimidinase (5,6-dihydrouracil) (EC 3.5.2.2), encoded by k141_16_1. Rhea 16121, 16122; KEGG R02269; MetaNetX MNXR97432.
- N-Carbamoyl-beta-alanine + H2O + 2 H+ → Beta-Alanine + CO2 + Ammonium in the cytosol. B-ureidopropionase (EC 3.5.1.6), no gene assigned. Rhea 11184, 11185; KEGG R00905; MetaNetX MNXR96347.
- 5,6-Dihydrothymine + H2O → 3-Ureidoisobutyrate + H+ in the cytosol. Dihydropyrimidinase (dihydrothymine) (EC 3.5.2.2), encoded by k141_16_1. Rhea 37335, 37336; MetaNetX MNXR97433.
- 3-Ureidoisobutyrate + H2O + 2 H+ → D-3-Amino-isobutanoate + CO2 + Ammonium in the cytosol. Beta-ureidopropionase (D-3-amino-isobutanoate forming), no gene assigned. MetaNetX MNXR96346.
- 5,6-dihydrouracil + NADP+ ⇌ H+ + NADPH + Uracil in the cytosol. Dihydrouracil dehydrogenase (NADP) (EC 1.3.1.2), encoded by k141_0_36 or k141_57_67 or k141_61_116. Rhea 18093, 18094; KEGG R00978; MetaNetX MNXR97814.
- 5,6-Dihydrothymine + NADP+ ⇌ H+ + NADPH + Thymine in the cytosol. Dihydrothymin dehydrogenase (NADP) (EC 1.3.1.2), encoded by k141_57_67. MetaNetX MNXR97815.

Subsystem: Pyrimidine catabolism